One subsystem of 221027.38 (emmamglass/ProbioticsAndWomensHealth), a genome-scale metabolic model of Treponema putidum: 4 reactions and 8 genes.
The model file names no subsystems; reactions are grouped by the subsystem or pathway that their identifiers have in BiGG, VMH, KEGG or MetaCyc, so a group may be only a fragment of its pathway.
The model names genes by KEGG entries, such as tpk:JO40_01455. These are probably homologs, not this organism's own genes.

- Carbamate + ATP <-> Carbamoylphosphate + ADP in the cytosol. ATP:carbamate phosphotransferase (EC 2.7.2.2), encoded by tpk:JO40_01455 or ctc:CTC_01706 or haxi:HAALTHF_04080n.
- Hydroxylamine + NADH + 2 H+ -> H2O + NAD + NH3 in the cytosol. Hydroxylamine Reductase (Nadh) (EC 1.7.1.10, 1.7.99.1), encoded by tpk:JO40_05215 or mew:MSWAN_2151.
- N2 + 16 H2O + 16 ATP + 8 Reducedferredoxin <-> H2 + 16 ADP + 16 Phosphate + 2 NH3 + 6 H+ + 8 Oxidizedferredoxin in the cytosol. reduced ferredoxin:dinitrogen oxidoreductase (ATP-hydrolysing) (EC 1.18.6.1), encoded by gpi:GPICK_01070 or metf:CFE53_03355 or cbe:Cbei_1999.
- 2 H2O + NH3 + 6 Oxidizedferredoxin <-> 7 H+ + Nitrite + 6 Reducedferredoxin in the cytosol. Ammonia:ferredoxin oxidoreductase (EC 1.7.7.1), no gene assigned.

Genes: tpk:JO40_01455, ctc:CTC_01706, haxi:HAALTHF_04080n, gpi:GPICK_01070, metf:CFE53_03355, cbe:Cbei_1999, tpk:JO40_05215, mew:MSWAN_2151

Subsystem: Nitrogen metabolism